One subsystem of new_model_v3 (LewisLabUCSD/celegans_reconciliation), a genome-scale metabolic model of an organism or community that the file does not name: 4 reactions and 55 genes.

reaction | equation | compartment | EC | gene rule | PMID
NADH dehydrogenase (ubiquinone 9) | NADH [mitochondrion] + 5 H+ [mitochondrion] + Ubiquinone-9 [mitochondrion] => 4 H+ [cytosol] + NAD+ [mitochondrion] + ubiquinol-9 [mitochondrion] | several | 1.6.5.3 | K04G7.4 and Y53G8AL.2 and F22D6.4 and Y63D3A.7 and T20H4.5 and C16A3.5 and Y56A3A.19 and T26A5.3 and C18E9.4 and Y54F10AM.5 and B0491.5 and F16B4.6 and Y54E10BL.5 and Y71H2AM.4 and Y57G11C.12 and ZK973.10 and F59C6.5 and Y45G12B.1 and W01A8.4 and ND6 and ND5 and ND4 and ND4L and ND3 and ND2 and ND1 and F53F4.10 and K09A9.5 and W10D5.2 and C34B2.8 and C09H10.3 and D2030.4 and F44G4.2 and Y94H6A.8 and C50B8.3 and C33A12.1 | -
NADH dehydrogenase (ubiquinone 8) | NADH [mitochondrion] + 5 H+ [mitochondrion] + Ubiquinone-8 [mitochondrion] => 4 H+ [cytosol] + NAD+ [mitochondrion] + ubiquinol-8 [mitochondrion] | several | 1.6.5.3 | K04G7.4 and Y53G8AL.2 and F22D6.4 and Y63D3A.7 and T20H4.5 and C16A3.5 and Y56A3A.19 and T26A5.3 and C18E9.4 and Y54F10AM.5 and B0491.5 and F16B4.6 and Y54E10BL.5 and Y71H2AM.4 and Y57G11C.12 and ZK973.10 and F59C6.5 and Y45G12B.1 and W01A8.4 and ND6 and ND5 and ND4 and ND4L and ND3 and ND2 and ND1 and F53F4.10 and K09A9.5 and W10D5.2 and C34B2.8 and C09H10.3 and D2030.4 and F44G4.2 and Y94H6A.8 and C50B8.3 and C33A12.1 | -
Cytochrome-c oxidase | 8 H+ [mitochondrion] + O2 [mitochondrion] + 4 reduced cytochrome c [mitochondrion] => 4 H+ [cytosol] + 2 H2O [mitochondrion] + 4 oxidized cytochrome c [mitochondrion] | several | 1.9.3.1 | Y71H2AM.5 and Y37D8A.14 and W09C5.8 and F29C4.2 and F26E4.9 and F26E4.6 and COX3 and COX2 and COX1 and F54D8.2 | -
RXN909_10_m | 2 H+ [mitochondrion] + ubiquinol-9 [mitochondrion] + 2 oxidized cytochrome c [mitochondrion] => 4 H+ [cytosol] + Ubiquinone-9 [mitochondrion] + 2 reduced cytochrome c [mitochondrion] | several | 1.10.2.2 | F45H10.2 and T02H6.11 and T10B10.2 and F56D2.1 and C54G4.8 and MTCE.21 and F42G8.12 and T27E9.2 and R07E4.3 | -

Genes: Y71H2AM.5, Y37D8A.14, W09C5.8, F29C4.2, F26E4.9, F26E4.6, COX3, COX2, COX1, F54D8.2, F45H10.2, T02H6.11, T10B10.2, F56D2.1, C54G4.8, MTCE.21, F42G8.12, T27E9.2, R07E4.3, K04G7.4, Y53G8AL.2, F22D6.4, Y63D3A.7, T20H4.5, C16A3.5, Y56A3A.19, T26A5.3, C18E9.4, Y54F10AM.5, B0491.5, F16B4.6, Y54E10BL.5, Y71H2AM.4, Y57G11C.12, ZK973.10, F59C6.5, Y45G12B.1, W01A8.4, ND6, ND5, ND4, ND4L, ND3, ND2, ND1, F53F4.10, K09A9.5, W10D5.2, C34B2.8, C09H10.3, D2030.4, F44G4.2, Y94H6A.8, C50B8.3, C33A12.1

Subsystem: aerobic respiration